formaldehyde assimilation II (assimilatory RuMP Cycle) in an organism or community that the file does not name
Subsystem of filtered-Reactions.tbl (DriesClose/Validation-PaRMMoSaHN), a genome-scale metabolic model of an organism or community that the file does not name. It holds 22 reactions and 5 genes.

1. ATP:D-fructose-6-phosphate 1-phosphotransferase (rxn00545_c0), EC 2.7.1.11
   ATP + D-fructose-6-phosphate => H+ + ADP + D-fructose-1,6-bisphosphate  (cytosol)
   Genes: KMAKEL_06365 or KMAKEL_07600
   KEGG R00756; MetaNetX MNXR106666

2. D-fructose-1,6-bisphosphate D-glyceraldehyde-3-phosphate-lyase (glycerone-phosphate-forming) (rxn00786_c0), EC 4.1.2.13, 4.1.2.7
   D-fructose-1,6-bisphosphate <=> Glycerone-phosphate + Glyceraldehyde3-phosphate  (cytosol)
   Genes: KMAKEL_03410
   KEGG R01068; MetaNetX MNXR99459

3. Sedoheptulose 1,7-bisphosphate D-glyceraldehyde-3-phosphate-lyase (rxn01334_c0), EC 4.1.2.13, 4.1.2.7
   Sedoheptulose 1,7-bisphosphate <=> Glycerone-phosphate + D-Erythrose4-phosphate  (cytosol)
   Genes: KMAKEL_03410
   KEGG R01829; MetaNetX MNXR99461

4. D-Fructose 1-phosphate D-glyceraldehyde-3-phosphate-lyase (rxn01870_c0), EC 4.1.2.13, 4.1.2.7
   D-fructose-1-phosphate <=> Glycerone-phosphate + D-Glyceraldehyde  (cytosol)
   Genes: KMAKEL_03410
   KEGG R02568; MetaNetX MNXR99460

5. beta-D-fructose-1,6-bisphosphate D-glyceraldehyde-3-phosphate-lyase (glycerone-phosphate-forming) (rxn15116_c0), EC 4.1.2.13, 4.1.2.7
   1,6-di-O-phosphonato-beta-D-fructofuranose <=> Glycerone-phosphate + Glyceraldehyde3-phosphate  (cytosol)
   Genes: KMAKEL_03410

6. CTP:D-fructose-6-phosphate 1-phosphotransferase (rxn00554_c0), EC 2.7.1.11
   CTP + D-fructose-6-phosphate => H+ + CDP + D-fructose-1,6-bisphosphate  (cytosol)
   Genes: KMAKEL_06365 or KMAKEL_07600
   KEGG R00767; MetaNetX MNXR106674

7. UTP:D-fructose-6-phosphate 1-phosphotransferase (rxn00556_c0), EC 2.7.1.11
   UTP + D-fructose-6-phosphate => H+ + UDP + D-fructose-1,6-bisphosphate  (cytosol)
   Genes: KMAKEL_06365 or KMAKEL_07600
   KEGG R00769; MetaNetX MNXR106676

8. ITP:D-fructose-6-phosphate 1-phosphotransferase (rxn00557_c0), EC 2.7.1.11
   ITP + D-fructose-6-phosphate => H+ + IDP + D-fructose-1,6-bisphosphate  (cytosol)
   Genes: KMAKEL_06365 or KMAKEL_07600
   KEGG R00770; MetaNetX MNXR106677

9. D-Ribulose-5-phosphate 3-epimerase (rxn01116_c0), EC 5.1.3.1
   D-Ribulose5-phosphate <=> D-Xylulose5-phosphate  (cytosol)
   Genes: KMAKEL_12820
   KEGG R01529; MetaNetX MNXR104083

10. ATP:Sedoheptulose 7-phosphate 1-phosphotransferase (rxn01343_c0), EC 2.7.1.11
   ATP + Sedoheptulose7-phosphate => H+ + ADP + Sedoheptulose 1,7-bisphosphate  (cytosol)
   Genes: KMAKEL_06365 or KMAKEL_07600
   KEGG R01843; MetaNetX MNXR102510

11. CTP:Sedoheptulose 7-phosphate 1-phosphotransferase (rxn01346_c0), EC 2.7.1.11
   CTP + Sedoheptulose7-phosphate => H+ + CDP + Sedoheptulose 1,7-bisphosphate  (cytosol)
   Genes: KMAKEL_06365 or KMAKEL_07600

12. UTP:Sedoheptulose 7-phosphate 1-phosphotransferase (rxn01347_c0), EC 2.7.1.11
   UTP + Sedoheptulose7-phosphate => H+ + UDP + Sedoheptulose 1,7-bisphosphate  (cytosol)
   Genes: KMAKEL_06365 or KMAKEL_07600

13. ITP:Sedoheptulose 7-phosphate 1-phosphotransferase (rxn01348_c0), EC 2.7.1.11
   ITP + Sedoheptulose7-phosphate => H+ + IDP + Sedoheptulose 1,7-bisphosphate  (cytosol)
   Genes: KMAKEL_06365 or KMAKEL_07600

14. ATP:D-tagatose-6-phosphate 1-phosphotransferase (rxn02314_c0), EC 2.7.1.11
   ATP + D-Tagatose 6-phosphate => H+ + ADP + D-Tagatose 1,6-biphosphate  (cytosol)
   Genes: KMAKEL_06365 or KMAKEL_07600 or KMAKEL_17860
   KEGG R03236; MetaNetX MNXR102509

15. CTP:D-Tagatose 6-phosphate 1-phosphotransferase (rxn02315_c0), EC 2.7.1.11
   CTP + D-Tagatose 6-phosphate => H+ + CDP + D-Tagatose 1,6-biphosphate  (cytosol)
   Genes: KMAKEL_06365 or KMAKEL_07600
   KEGG R03237; MetaNetX MNXR108039

16. UTP:D-Tagatose 6-phosphate 1-phosphotransferase (rxn02316_c0), EC 2.7.1.11
   UTP + D-Tagatose 6-phosphate => H+ + UDP + D-Tagatose 1,6-biphosphate  (cytosol)
   Genes: KMAKEL_06365 or KMAKEL_07600
   KEGG R03238; MetaNetX MNXR108040

17. ITP:D-Tagatose 6-phosphate 1-phosphotransferase (rxn02317_c0), EC 2.7.1.11
   ITP + D-Tagatose 6-phosphate => H+ + IDP + D-Tagatose 1,6-biphosphate  (cytosol)
   Genes: KMAKEL_06365 or KMAKEL_07600
   KEGG R03239; MetaNetX MNXR108041

18. CTP:D-fructose-6-phosphate 1-phosphotransferase (rxn15063_c0), EC 2.7.1.11
   CTP + 6-O-phosphonato-beta-D-fructofuranose => H+ + CDP + 1,6-di-O-phosphonato-beta-D-fructofuranose  (cytosol)
   Genes: KMAKEL_06365 or KMAKEL_07600

19. UTP:D-fructose-6-phosphate 1-phosphotransferase (rxn15065_c0), EC 2.7.1.11
   UTP + 6-O-phosphonato-beta-D-fructofuranose => H+ + UDP + 1,6-di-O-phosphonato-beta-D-fructofuranose  (cytosol)
   Genes: KMAKEL_06365 or KMAKEL_07600

20. ITP:D-fructose-6-phosphate 1-phosphotransferase (rxn15066_c0), EC 2.7.1.11
   ITP + 6-O-phosphonato-beta-D-fructofuranose => H+ + IDP + 1,6-di-O-phosphonato-beta-D-fructofuranose  (cytosol)
   Genes: KMAKEL_06365 or KMAKEL_07600

21. ATP:D-fructose-6-phosphate 1-phosphotransferase (rxn15493_c0), EC 2.7.1.11
   ATP + 6-O-phosphonato-beta-D-fructofuranose => H+ + ADP + 1,6-di-O-phosphonato-beta-D-fructofuranose  (cytosol)
   Genes: KMAKEL_06365 or KMAKEL_07600

22. Ribulose Phosphate 3 Epimerase (rxn33862_c0), EC 5.1.3.1
   L-ribulose-5-phosphate <=> L-Xylulose 5-phosphate  (cytosol)
   Genes: KMAKEL_12820